Lactobacillus delbrueckii subsp. lactis strain CNRZ700 (Tjmoutinho/Lactobacillus): Chloroalkane and chloroalkene degradation
Organism: Lactobacillus delbrueckii subsp. lactis
3 reactions and 3 genes.
The model file names no subsystems; reactions are grouped by the subsystem or pathway that their identifiers have in BiGG, VMH, KEGG or MetaCyc, so a group may be only a fragment of its pathway.

1. trans-3-Chloro-2-propene-1-ol:NAD+ oxidoreductase (rxn14054_c), EC 1.1.1.1
   NAD + trans-3-Chloro-2-propene-1-ol <-> NADH + H+ + 3-Chloroallyl aldehyde  (cytosol)
   Genes: 29397_._10_._peg_._1741 or 29397_._10_._peg_._1838

2. cis-3-Chloro-2-propene-1-ol:NAD+ oxidoreductase (rxn14089_c), EC 1.1.1.1
   NAD + cis-3-Chloro-2-propene-1-ol <-> NADH + H+ + cis-3-Chloroallyl aldehyde  (cytosol)
   Genes: 29397_._10_._peg_._1741 or 29397_._10_._peg_._1838

3. dichloromethane chloride-lyase (adding H2O; chloride-hydrolysing; formaldehyde-forming) (rxn00428_c), EC 4.5.1.3
   H2O + Dichloromethane <-> Formaldehyde + 2 H+ + 2 Cl-  (cytosol)
   Genes: 29397_._10_._peg_._221

Genes: 29397_._10_._peg_._1741, 29397_._10_._peg_._1838, 29397_._10_._peg_._221